CP014784 (sDiegoMart/coralme): Histidine metabolism
Organism: an organism or community that the file does not name
12 reactions and 16 genes.
The model file names no subsystems; reactions are grouped by the subsystem or pathway that their identifiers have in BiGG, VMH, KEGG or MetaCyc, so a group may be only a fragment of its pathway.

reaction | equation | compartment | EC | gene rule | PMID
ATPPRT: ATP phosphoribosyltransferase | ATP + 5-Phospho-alpha-D-ribose 1-diphosphate => Diphosphate + 1-(5-Phosphoribosyl)-ATP | cytosol | 2.4.2.17 | G_PA14_57800 [A0T30_05685] and G_PA14_65250 [A0T30_04930] | -
PRATPP: Phosphoribosyl-ATP pyrophosphatase | H2O + 1-(5-Phosphoribosyl)-ATP => H+ + Diphosphate + 1-(5-Phosphoribosyl)-AMP | cytosol | 3.6.1.31 | G_PA14_66950 [A0T30_04250] | -
PRAMPC: Phosphoribosyl-AMP cyclohydrolase | H2O + 1-(5-Phosphoribosyl)-AMP => 1-(5-Phosphoribosyl)-5-[(5-phosphoribosylamino)methylideneamino]imidazole-4-carboxamide | cytosol | 3.5.4.19 | G_PA14_66940 [A0T30_04255] | -
PRMICI: 1-(5-phosphoribosyl)-5-[(5-phosphoribosylamino)methylideneamino)imidazole-4-carboxamide isomerase | 1-(5-Phosphoribosyl)-5-[(5-phosphoribosylamino)methylideneamino]imidazole-4-carboxamide <=> 5-[(5-phospho-1-deoxyribulos-1-ylamino)methylideneamino]-1-(5-phosphoribosyl)imidazole-4-carboxamide | cytosol | 5.3.1.16 | G_PA14_67890 [A0T30_00135] | -
IG3PS: Imidazole-glycerol-3-phosphate synthase | L-Glutamine + 5-[(5-phospho-1-deoxyribulos-1-ylamino)methylideneamino]-1-(5-phosphoribosyl)imidazole-4-carboxamide => L-Glutamate + H+ + 5-Amino-1-(5-Phospho-D-ribosyl)imidazole-4-carboxamide + D-erythro-1-(Imidazol-4-yl)glycerol 3-phosphate | cytosol | 2.4.2.-, 4.1.3.- | G_PA14_67880 [A0T30_00130] and G_PA14_67920 [A0T30_00145] | -
IGPDH: Imidazoleglycerol-phosphate dehydratase | D-erythro-1-(Imidazol-4-yl)glycerol 3-phosphate => H2O + 3-(Imidazol-4-yl)-2-oxopropyl phosphate | cytosol | 4.2.1.19 | G_PA14_67930 [A0T30_00150] | -
HSTPT: Histidinol-phosphate transaminase | L-Glutamate + 3-(Imidazol-4-yl)-2-oxopropyl phosphate => 2-Oxoglutarate + L-Histidinol phosphate | cytosol | 2.6.1.9 | G_PA14_23290 [A0T30_15200] or G_PA14_57770 [A0T30_05695] | -
HISTP: Histidinol-phosphatase | H2O + L-Histidinol phosphate => Phosphate + L-Histidinol | cytosol | 3.1.3.15, 3.1.3.82, 3.1.3.83 | G_PA14_00070 [A0T30_02060] or G_PA14_04380 [A0T30_03095] | -
HISTD: Histidinol dehydrogenase | H2O + 2 NAD+ + L-Histidinol => 3 H+ + 2 NADH + L-Histidine | cytosol | 1.1.1.23 | G_PA14_57780 [A0T30_05690] | -
HISDr: Histidase r | L-Histidine => Ammonium + Urocanate | cytosol | 4.3.1.3, 1.8.4.- | G_PA14_67320 [A0T30_18405] | -
URCN: Urocanase | H2O + Urocanate => 4-Imidazolone-5-propanoate | cytosol | 4.2.1.49 | G_PA14_67350 [A0T30_18410] | -
IZPN: Imidazolonepropionase | H2O + 4-Imidazolone-5-propanoate => H+ + N-Formimidoyl-L-glutamate | cytosol | 3.5.2.-, 3.5.2.7 | G_PA14_67250 [A0T30_18420] | -

Genes: G_PA14_57800, G_PA14_65250, G_PA14_67320, G_PA14_57780, G_PA14_00070, G_PA14_04380, G_PA14_23290, G_PA14_57770, G_PA14_67880, G_PA14_67920, G_PA14_67930, G_PA14_67250, G_PA14_66940, G_PA14_66950, G_PA14_67890, G_PA14_67350